Carbohydrates in an organism or community that the file does not name (part 2 of 2)
Subsystem of mmc1iAF (jimkell/mostSandbox), a genome-scale metabolic model of an organism or community that the file does not name. It holds 278 reactions and 220 genes.

reaction | equation | compartment | EC | gene rule | PMID
xylose isomerase | D Fructose → D Glucose | cytosol | 5.3.1.5 | MUY_04193 | -
Lactose galactohydrolase | H2O_H2O + Lactose_C12H22O11 ⇌ D Glucose + D Galactose | cytosol | 3.2.1.108 | (MUY_04424) or (MUY_01447) | -
Raffinose galactohydrolase | H2O_H2O + Raffinose_C18H32O16 ⇌ Sucrose_C12H22O11 + D Galactose | cytosol | 3.2.1.22 | MUY_01193 | -
rxn03838 | H2O_H2O + D_Gal_alpha 1_6D_Gal alpha 1_>6D_Glucose_C18H32O16 ⇌ D Galactose + Melibiose_C12H22O11 | cytosol | 3.2.1.22 | MUY_01193 | -
alpha-D-Glucoside glucohydrolase | H2O_H2O + Melibiose_C12H22O11 ⇌ D Glucose + D Galactose | cytosol | 3.2.1.20 | MUY_01193 | -
a-galactosidase (stachyose) | H2O_H2O + Stachyose_C24H42O21 ⇌ D Galactose + Raffinose_C18H32O16 | cytosol | 3.2.1.22 | MUY_01193 | -
Isomaltose 6-alpha-D-glucanohydrolase | H2O_H2O + Isomaltose_C12H22O11 ⇌ 2 D Glucose | cytosol | 3.2.1.10 | MUY_00707 | -
beta-glucosidase (methyl-alpha-D-glucoside) | H2O_H2O + alpha Methyl D glucoside ⇌ D Glucose + Methanol_CH4O | cytosol | 3.2.1.21 | MUY_00362 | -
alpha-D-Glucoside glucohydrolase | H2O_H2O + Sucrose_C12H22O11 ⇌ D Glucose + D Fructose | cytosol | 3.2.1.20 | MUY_03430 | -
a_galactosidase (stachyose) | H2O_H2O + Stachyose_C24H42O21 ⇌ D_Gal_alpha 1_6D_Gal alpha 1_>6D_Glucose_C18H32O16 + D Fructose | cytosol | - | - | -
1,4-beta-D-Glucan glucohydrolase | H2O_H2O + Cellobiose_C12H22O11 ⇌ 2 D Glucose | cytosol | 3.2.1.74 | (MUY_00362) or (MUY_02628) | -
Maltose:orthophosphate 1-beta-D-glucosyltransferase | Orthophosphate_HO4P + H+_H + Maltose_C12H22O11 ⇌ D Glucose + beta D Glucose 1 phosphate | cytosol | 2.4.1.8 | MUY_00706 | -
beta-glucosidase | H2O_H2O + beta Methylglucoside ⇌ D Glucose + Methanol_CH4O | cytosol | 3.2.1.21 | MUY_00362 | -
alpha-D-Glucoside glucohydrolase | H2O_H2O + Maltose_C12H22O11 ⇌ 2 D Glucose | cytosol | 3.2.1.20 | MUY_03430 | -
alpha,alpha-Trehalose-6-phosphate phosphoglucohydrolase | H2O_H2O + alpha,alpha' Trehalose 6 phosphate ⇌ D Glucose + D Glucose 6 phosphate | cytosol | 3.2.1.93 | MUY_00839 | -
6-Phospho-beta-D-glucosyl-(1,4)-D-gluxose glucohydrolase | H2O_H2O + 6 Phospho beta D glucosyl (1,4) D glucose ⇌ D Glucose + D Glucose 6 phosphate | cytosol | 3.2.1.86 | (MUY_04235) or (MUY_04360) | -
Maltodextrin glucosidase (maltotriose) | H2O_H2O + Maltotriose_C18H32O16 ⇌ D Glucose + Maltose_C12H22O11 | cytosol | 2.4.1.8, 3.2.1.20 | MUY_00707 | -
methanol:NAD+ oxidoreductase | NAD+_C21H26N7O14P2 + Methanol_CH4O ⇌ NADH_C21H27N7O14P2 + Formaldehyde_CH2O + H+_H | cytosol | 1.1.1.244 | - | -
D-Altronate:NAD+ 3-oxidoreductase | NAD+_C21H26N7O14P2 + D Altronate ⇌ NADH_C21H27N7O14P2 + H+_H + D Tagaturonate | cytosol | 1.1.1.58 | MUY_03643 | -
4-aminobutanal:NAD+ 1-oxidoreductase | H2O_H2O + NAD+_C21H26N7O14P2 + 4 Aminobutanal ⇌ NADH_C21H27N7O14P2 + 2 H+_H + 4 Aminobutanoate | cytosol | 1.2.1.3 | (MUY_00797) or (MUY_04150) or (MUY_02305) | -
2-Dehydro-3-deoxy-D-gluconate:NAD+ 5-oxidoreductase | NAD+_C21H26N7O14P2 + 2 Dehydro 3 deoxy D gluconate ⇌ NADH_C21H27N7O14P2 + H+_H + (4S) 4,6 Dihydroxy 2,5 dioxohexanoate | cytosol | 1.1.1.125 | MUY_03964 | -
5-Dehydro-4-deoxy-D-glucuronate ketol-isomerase | 5 Dehydro 4 deoxy D glucuronate ⇌ (4S) 4,6 Dihydroxy 2,5 dioxohexanoate | cytosol | 5.3.1.17 | MUY_03963 | -
beta-D-Glucose:NADP+ 1-oxoreductase | NADP+_C21H26N7O17P3 + beta D Glucose ⇌ NADPH_C21H27N7O17P3 + H+_H + D Glucono 1,5 lactone | cytosol | 1.1.1.47 | (MUY_00313) or (MUY_02633) | -
sn-Glycerol-3-phosphate:NADP+ 2-oxidoreductase | NADP+_C21H26N7O17P3 + sn Glycerol 3 phosphate ⇌ NADPH_C21H27N7O17P3 + H+_H + Glycerone phosphate | cytosol | 1.1.1.94 | MUY_02488 | -
5-Dehydro-2-deoxy-D-glyconate-6-phosphate | 6 Phospho 5 dehydro 2 deoxy D gluconate ⇌ Glycerone phosphate + 3 Oxopropanoate | cytosol | 4.1.2.29 | MUY_04388 | -
D-Glyceraldehyde-3-phosphate ketol-isomerase | D Glyceraldehyde 3 phosphate ⇌ Glycerone phosphate | cytosol | 5.3.1.1 | (MUY_03797) or (MUY_04390) | -
L-Rhamnulose-1-phosphate lactaldehyde-lyase | L Rhamnulose 1 phosphate ⇌ Glycerone phosphate + (S) Lactaldehyde | cytosol | 4.1.2.19 | MUY_03694 | -
Tagatose bisphosphate aldolase | D Tagatose 1,6 bisphosphate ⇌ Glycerone phosphate + D Glyceraldehyde 3 phosphate | cytosol | 4.1.2.40 | MUY_03684 | -
L fuculose 1 phosphate aldolase | L Fuculose 1 phosphate ⇌ Glycerone phosphate + (S) Lactaldehyde | cytosol | 4.1.2.17 | - | -
D-Tagatose 1,6-bisphosphate triosephosphate lyase | D Tagatose 1,6 bisphosphate ⇌ Glycerone phosphate + D Glyceraldehyde 3 phosphate | cytosol | 4.1.2.40 | - | -
3_oxopropanoate:NAD(P)+ oxidoreductase (decarboxylating, CoA_acetylating) | 3 Oxopropanoate + CoA_C21H33N7O16P3S + NAD+_C21H26N7O14P2 → CO2_CO2 + NADH_C21H27N7O14P2 + Acetyl CoA | cytosol | 1.2.1.18 | MUY_02140 | -
Acetyl-CoA:N-hydroxyarylamine O-acetyltransferase | Acetyl CoA + N Hydroxyarylamine → CoA_C21H33N7O16P3S + N Acetoxyarylamine | cytosol | 2.3.1.118 | MUY_03855 | -
acetyl-CoA:phosphate acetyltransferase | Orthophosphate_HO4P + H+_H + Propanoyl CoA ⇌ CoA_C21H33N7O16P3S + Propanoyl phosphate | cytosol | 2.3.1.8 | MUY_04136 | -
acetaldehyde:NAD+ oxidoreductase (CoA_acetylating) | Acetaldehyde_C2H4O + CoA_C21H33N7O16P3S + NAD+_C21H26N7O14P2 ⇌ Acetyl CoA + NADH_C21H27N7O14P2 + H+_H | cytosol | 1.2.1.10 | MUY_04438 | -
acetyl_CoA:formate C_acetyltransferase | Acetyl CoA + Formate_CHO2 ⇌ CoA_C21H33N7O16P3S + Pyruvate_C3H3O3 | cytosol | 2.3.1.54 | MUY_02169 | -
2_methyl_3_oxopropanoate:NAD+ 3_oxidoreductase (CoA_propanoylating) | Propanal_C3H6O + CoA_C21H33N7O16P3S + NAD+_C21H26N7O14P2 + H2O_H2O → HCO3 + NADH_C21H27N7O14P2 + Propanoyl CoA + H+_H | cytosol | 1.2.1.27 | MUY_02140 | -
(S)-Lactate:NAD+ oxidoreductase | NAD+_C21H26N7O14P2 + (S) Lactate ⇌ NADH_C21H27N7O14P2 + Pyruvate_C3H3O3 + H+_H | cytosol | 1.1.1.27 | MUY_00340 | -
D-Glyceraldehyde:NAD+ oxidoreductase | H2O_H2O + NAD+_C21H26N7O14P2 + D Glyceraldehyde ⇌ NADH_C21H27N7O14P2 + 2 H+_H + D Glycerate | cytosol | 1.2.1.3 | (MUY_00797) or (MUY_04150) or (MUY_02305) | -
Glycerol:NAD+ oxidoreductase | NAD+_C21H26N7O14P2 + Glycerol_C3H8O3 ⇌ NADH_C21H27N7O14P2 + H+_H + D Glyceraldehyde | cytosol | 1.1.1.1 | (MUY_02132) or (MUY_01023) | -
5,10-Methenyltetrahydrofolate 5-hydrolase(decyclizing) | H2O_H2O + 5,10 Methenyltetrahydrofolate ⇌ H+_H + 10 Formyltetrahydrofolate | cytosol | 3.5.4.9 | MUY_02672 | -
Dihydrolipoamide:NAD+ oxidoreductase | NAD+_C21H26N7O14P2 + Dihydrolipoamide_C8H17NOS2 ⇌ NADH_C21H27N7O14P2 + H+_H + Lipoamide_C8H15NOS2 | cytosol | 1.8.1.4 | (MUY_01683) or (MUY_02651) | -
Chloroacetic acid halidohydrolase | H2O_H2O + Chloroacetic acid ⇌ H+_H + Chloride_Cl + Glycolate_C2H3O3 | cytosol | 3.8.1.2 | MUY_03186 | -
(S)-2-Hydroxy-acid:oxygen 2-oxidoreductase | Oxygen_O2 + Glycolate_C2H3O3 → H2O2_H2O2 + Glyoxylate_C2HO3 | cytosol | 1.1.3.15 | MUY_00303 and MUY_00302 | -
4-Hydroxy-2-oxoglutarate glyoxylate-lyase | 4 Hydroxy 2 oxoglutarate ⇌ Pyruvate_C3H3O3 + Glyoxylate_C2HO3 | cytosol | 4.1.3.16 | (MUY_03960) or (MUY_04217) | -
acetyl_CoA:glyoxylate C_acetyltransferase (thioester_hydrolysing, carboxymethyl_forming) | Acetyl CoA + H2O_H2O + Glyoxylate_C2HO3 → CoA_C21H33N7O16P3S + (S) Malate + H+_H | cytosol | 2.3.3.9 | MUY_04353 | -
2 Oxobutanoate formate lyase | 2 Oxobutanoate + CoA_C21H33N7O16P3S → Formate_CHO2 + Propanoyl CoA | cytosol | 2.3.1.54 | MUY_02169 | -
N-Formyl-L-glutamate amidohydrolase | H2O_H2O + N Formyl L glutamate ⇌ L Glutamate + Formate_CHO2 | cytosol | 3.5.1.68 | (MUY_01677) or (MUY_01803) | -
N-Formyl-L-aspartate amidohydrolase | H2O_H2O + N Formyl L aspartate ⇌ L Aspartate + Formate_CHO2 | cytosol | 3.5.1.8 | (MUY_01677) or (MUY_01803) | -
N-Formyl-L-methionine amidohydrolase | H2O_H2O + N Formyl L methionine ⇌ Formate_CHO2 + L Methionine | cytosol | 3.5.1.31 | (MUY_01803) or (MUY_01677) | -
Formate:NAD+ oxidoreductase | NAD+_C21H26N7O14P2 + Formate_CHO2 → NADH_C21H27N7O14P2 + CO2_CO2 | cytosol | 1.2.1.2 | MUY_04050 | -
D_sorbitol_6_phosphate:NAD+ 2_oxidoreductase | NAD+_C21H26N7O14P2 + D_Sorbitol 6_phosphate_C6H15O9P ⇌ D fructose 6 phosphate + NADH_C21H27N7O14P2 + H+_H | cytosol | 1.1.1.140 | MUY_03998 | -
L-Glutamine:D-fructose-6-phosphate aminotransferase (hexose | L Glutamine + D fructose 6 phosphate ⇌ L Glutamate + D Glucosamine 6 phosphate | cytosol | 2.6.1.16 | MUY_00186 | -
D-Glucosamine-6-phosphate ketol-isomerase(deaminating) | H2O_H2O + D Glucosamine 6 phosphate → NH3_H4N + D fructose 6 phosphate | cytosol | 3.5.99.6 | MUY_00769 | -
Sedoheptulose-7-phosphate:D-glyceraldehyde-3-phosphate | D fructose 6 phosphate + D Erythrose 4 phosphate → D Glyceraldehyde 3 phosphate + Sedoheptulose 7 phosphate | cytosol | 2.2.1.2 | MUY_04094 | -
D-Mannose-6-phosphate ketol-isomerase | D Mannose 6 phosphate ⇌ D fructose 6 phosphate | cytosol | 5.3.1.8 | (MUY_02144) or (MUY_03955) | -
beta-D-Glucose 6-phosphate ketol-isomerase | beta D Glucose 6 phosphate ⇌ D fructose 6 phosphate | cytosol | 5.3.1.9 | MUY_03443 | -
Allulose 6 phosphate epimerase | Allulose 6 phosphate ⇌ D fructose 6 phosphate | cytosol | - | - | -
glutamate dehydrogenase (NADP+) | L Glutamate + NADP+_C21H26N7O17P3 + H2O_H2O ⇌ 2 Oxoglutarate + NADPH_C21H27N7O17P3 + H+_H + NH3_H4N | cytosol | 1.4.1.4 | MUY_03104 | -
2-Oxoglutarate:Thiamin diphosphate 2-oxidoreductase(decarboxylating | 2 Oxoglutarate + Thiamin diphosphate + H+_H → CO2_CO2 + 3 Carboxy 1 hydroxypropyl ThPP | cytosol | 1.2.4.2 | MUY_02317 | -
3-Carboxy-1-hydroxypropyl-ThPP:lipoamde | Lipoamide_C8H15NOS2 + 3 Carboxy 1 hydroxypropyl ThPP ⇌ Thiamin diphosphate + S Succinyldihydrolipoamide | cytosol | 1.2.4.2 | MUY_02317 | -
4_hydroxythreonine_4_phosphate dehydrogenase | 4 phospho hydroxy L threonine + NAD+_C21H26N7O14P2 ⇌ 2 Amino 3 oxo 4 phosphonooxybutyrate + NADH_C21H27N7O14P2 + H+_H | cytosol | 1.1.1.262 | MUY_03834 | -
rxn00734 | 0.5 Oxygen_O2 + Orthophosphate_HO4P + 2 H+_H + 2 Oxobutanoate → H2O_H2O + CO2_CO2 + Propanoyl phosphate | cytosol | - | - | -
(2S,3R)-3-Hydroxybutane-1,2,3-tricarboxylate hydro-lyase | (2S,3R) 3 Hydroxybutane 1,2,3 tricarboxylate ⇌ H2O_H2O + (Z) But 2 ene 1,2,3 tricarboxylate | cytosol | 4.2.1.99 | MUY_02076 | -
2-Hydroxybutane-1,2,3-tricarboxylate hydro-lyase | 2 Methylcitrate ⇌ H2O_H2O + (Z) But 2 ene 1,2,3 tricarboxylate | cytosol | 4.2.1.79 | MUY_04244 | -
1D-myo-Inositol 3-phosphate phosphahydrolase | H2O_H2O + 1D myo Inositol 3 phosphate → Orthophosphate_HO4P + H+_H + myo Inositol | cytosol | 3.1.3.25 | MUY_01692 | -
aldehyde dehydrogenase phenylacetaldehyde NAD | H2O_H2O + NAD+_C21H26N7O14P2 + Phenylacetaldehyde_C8H8O ⇌ NADH_C21H27N7O14P2 + Phenyl acetate + H+_H | cytosol | 1.2.1.39 | MUY_02305 | -
Galactitol-1-phosphate:NAD oxidoreductase | NAD+_C21H26N7O14P2 + Galactitol 1 phosphate ⇌ NADH_C21H27N7O14P2 + H+_H + D Tagatose 6 phosphate | cytosol | 1.1.1.251 | - | -
Ureidoglycolate amidohydrolase (decarboxylating) | H2O_H2O + 2 H+_H + ( ) Ureidoglycolate → CO2_CO2 + 2 NH3_H4N + Glyoxylate_C2HO3 | cytosol | 3.5.3.19 | - | -
L-homocysteine hydrogen-sulfide-lyase | 2 Oxobutanoate + Hydrogen sulfide + NH3_H4N → H2O_H2O + L Homocysteine | cytosol | 4.4.1.2 | - | -
2-Phospho-D-glycerate hydro-lyase | 2 Phospho D glycerate ⇌ H2O_H2O + Phosphoenolpyruvate_C3H3O6P | cytosol | 4.2.1.11 | MUY_03795 | -
myo-Inositol 1-phosphate phosphahydrolase | H2O_H2O + Inositol 1 phosphate → Orthophosphate_HO4P + H+_H + myo Inositol | cytosol | 3.1.3.25 | MUY_01692 | -
Nicotinate D-ribonucleoside:orthophosphate ribosyltransferase | Orthophosphate_HO4P + Nicotinate D ribonucleoside ⇌ Nicotinate_C6H4NO2 + alpha D Ribose 1 phosphate | cytosol | 2.4.2.1 | (MUY_02564) or (MUY_02342) | -
Xanthosine:orthophosphate ribosyltransferase | Xanthine_C5H4N4O2 + alpha D Ribose 1 phosphate → Orthophosphate_HO4P + H+_H + Xanthosine_C10H12N4O6 | cytosol | 2.4.2.1 | (MUY_02564) or (MUY_02342) | -
glycogen_phosphorylase | branching glycogen + Orthophosphate_HO4P → D Glucose 1 phosphate | cytosol | 2.4.1.1 | MUY_00901 | -
D-Ribose 1,5-phosphomutase | alpha D Ribose 1 phosphate ⇌ D Ribose 5 phosphate | cytosol | 5.4.2.2 | MUY_02565 | -
2_Deoxy_D_ribose 1_phosphate 1,5_phosphomutase | alpha D Ribose 1 phosphate ⇌ D Ribose 5 phosphate | cytosol | 5.4.2.7 | MUY_02565 | -
sn-Glycero-3-phosphoethanolamine glycerophosphohydrolase | H2O_H2O + sn glycero 3 Phosphoethanolamine ⇌ sn Glycerol 3 phosphate + Ethanolamine_C2H8NO | cytosol | 3.1.4.2 | (MUY_01069) or (MUY_04400) or (MUY_02658) | -
Glycerophosphodiester phosphodiesterase (Glycerophosphoglycerol) | H2O_H2O + Glycerophosphoglycerol_C6H14O8P ⇌ sn Glycerol 3 phosphate + Glycerol_C3H8O3 | cytosol | 3.1.4.46 | (MUY_04400) or (MUY_01069) or (MUY_02658) | -
sn-Glycerol-3-phosphate:(acceptor) 2-oxidoreductase | FAD_C27H31N9O15P2 + sn Glycerol 3 phosphate → Glycerone phosphate + FADH2_C27H33N9O15P2 | cytosol | 1.1.99.5 | MUY_01027 | -
Succinate:(acceptor) oxidoreductase | FAD_C27H31N9O15P2 + Succinate_C4H4O4 ⇌ Fumarate_C4H2O4 + FADH2_C27H33N9O15P2 | cytosol | 1.3.99.1 | MUY_03130 and MUY_03131 and MUY_03132 | -
(S)-Malate hydro-lyase | (S) Malate ⇌ H2O_H2O + Fumarate_C4H2O4 | cytosol | 4.2.1.2 | MUY_03613 | -
alpha-N-arabinofuranosidase | 2 H2O_H2O + alpha L Arabinan ⇌ 3 L Arabinose | cytosol | 3.2.1.55 | MUY_03164 | -
L-Arabinose ketol-isomerase | L Arabinose ⇌ L Ribulose | cytosol | 5.3.1.4 | MUY_03171 | -
S-(2-Hydroxyacyl)glutathione hydrolase | H2O_H2O + (R) S Lactoylglutathione → Glutathione_C10H16N3O6S + H+_H + (R) Lactate | cytosol | 3.1.2.6 | MUY_02725 | -
(R)-S-Lactoylglutathione methylglyoxal-lyase (isomerizing) | (R) S Lactoylglutathione ⇌ Glutathione_C10H16N3O6S + Methylglyoxal_C3H4O2 | cytosol | 4.4.1.5 | (MUY_04206) or (MUY_01370) | -
D-Fructose-1,6-bisphosphate 1-phosphohydrolase | H2O_H2O + D Fructose 1,6 bisphosphate → Orthophosphate_HO4P + D fructose 6 phosphate | cytosol | 3.1.3.11 | MUY_04092 | -
myo-Inositol 4-phosphate phosphahydrolase | H2O_H2O + myo Inositol 4 phosphate → Orthophosphate_HO4P + H+_H + myo Inositol | cytosol | 3.1.3.25 | MUY_01692 | -
citrate hydro-lyase | Citrate_C6H5O7 ⇌ H2O_H2O + cis Aconitate | cytosol | 4.2.1.3 | MUY_02076 | -
isocitrate hydro-lyase | Isocitrate_C6H5O7 ⇌ H2O_H2O + cis Aconitate | cytosol | 4.2.1.3 | MUY_02076 | -
2-Methylcitrate oxaloacetate-lyase | H2O_H2O + Oxaloacetate_C4H2O5 + Propanoyl CoA → CoA_C21H33N7O16P3S + H+_H + 2 Methylcitrate | cytosol | 2.3.3.5 | MUY_04243 | -
sn-Glycero-3-phosphocholine glycerophosphohydrolase | H2O_H2O + sn glycero 3 Phosphocholine ⇌ sn Glycerol 3 phosphate + Choline_C5H14NO | cytosol | 3.1.4.2 | (MUY_01069) or (MUY_04400) or (MUY_02658) | -
ATP:pyruvate,water phosphotransferase | H2O_H2O + ATP_C10H13N5O13P3 + Pyruvate_C3H3O3 → Orthophosphate_HO4P + AMP_C10H13N5O7P + Phosphoenolpyruvate_C3H3O6P + H+_H | cytosol | 2.7.9.2 | MUY_02212 | -
Galactitol transport via PEP:Pyr PTS | Phosphoenolpyruvate_C3H3O6P [cytosol] + Galactitol_C6H14O6 [extracellular] ⇌ Pyruvate_C3H3O3 [cytosol] + Galactitol 1 phosphate [cytosol] | several | - | - | -
L-Serine:pyruvate aminotransferase | Pyruvate_C3H3O3 + L Serine ⇌ L Alanine + Hydroxypyruvate_C3H3O4 | cytosol | 2.6.1.51 | MUY_03556 | -
D sorbitol transport via PEPPyr PTS periplasm | Phosphoenolpyruvate_C3H3O6P + D Sorbitol ⇌ D_Sorbitol 6_phosphate_C6H15O9P + Pyruvate_C3H3O3 | cytosol | 2.7.1.69 | - | -
pyruvate:2-oxobutanoate acetaldehydetransferase | 2 Oxobutanoate + Pyruvate_C3H3O3 → 2 Aceto 2 hydroxybutanoate + CO2_CO2 | cytosol | 2.2.1.6 | MUY_03101 and MUY_03102 | -
Maltodextrin glucosidase (dextrin) | 5 H2O_H2O + Dextrin_C36H62O31 → 6 D Glucose | cytosol | - | MUY_00707 | -
AMID5 | H2O_H2O + Acrylamide_C3H5NO → NH3_H4N + Propenoate_C3H3O2 | cytosol | 3.5.1.4 | MUY_01519 | -
beta_D_galactoside galactohydrolase | 3' ketolactose + H2O_H2O → beta D Glucose + 3 keto beta D galactose | cytosol | 3.2.1.23 | MUY_00424 | -
sucrose 6_fructosyltransferase | Sucrose_C12H22O11 + 6 kestotriose ⇌ 6,6 kestotriose + beta D Glucose | cytosol | 2.4.1.10 | MUY_03841 | -
beta_D_galactoside galactohydrolase | Lactose_C12H22O11 + H2O_H2O → beta D Glucose + beta D Galactose | cytosol | 3.2.1.23 | MUY_00424 | -
2_aminomuconate_6_semialdehyde:NAD+ 6_oxidoreductase | 2 Aminomalonate semialdehyde + NAD+_C21H26N7O14P2 + H2O_H2O → 2 aminomuconate + NADH_C21H27N7O14P2 + H+_H | cytosol | 1.2.1.32 | MUY_04132 | -
rxn04133 | H2O_H2O + 5 Hydroxyisourate → CO2_CO2 + (S)(+) Allantoin | cytosol | - | - | -
rxn04132 | H2O_H2O + 5 Hydroxyisourate → CO2_CO2 + (R)( ) Allantoin | cytosol | - | - | -
Uridine_hydrolase | H2O_H2O + Uridine_C9H12N2O6 → D Ribose + Uracil_C4H4N2O2 | cytosol | 3.2.2.8 | - | -
2-Phosphoglycolate phosphohydrolase | H2O_H2O + 2 Phosphoglycolate → Orthophosphate_HO4P + H+_H + Glycolate_C2H3O3 | cytosol | 3.1.3.18 | - | -
Ethanolamine-phosphate phospho-lyase (deaminating) | H2O_H2O + Ethanolamine phosphate → Orthophosphate_HO4P + NH3_H4N + H+_H + Acetaldehyde_C2H4O | cytosol | 4.2.3.2 | - | -
(S)-Lactate acetaldehyde-lyase | (S) Lactate ⇌ Formate_CHO2 + Acetaldehyde_C2H4O | cytosol | 4.1.2.36 | - | -
adenosine_hydrolase | Adenosine_C10H13N5O4 + H2O_H2O → Adenine_C5H5N5 + D Ribose | cytosol | 3.2.2.8 | - | -
N acetyl D galactosamine 1 phosphatase periplasm | N Acetyl D galactosamine 1 phosphate + H2O_H2O → N Acetyl D galactosamine + Orthophosphate_HO4P | cytosol | 3.1.3.10 | - | -
aldehyde dehydrogenase butanal NAD | Butanal_C4H8O + H2O_H2O + NAD+_C21H26N7O14P2 → Butanoic acid + 2 H+_H + NADH_C21H27N7O14P2 | cytosol | - | - | -
Glycerol_dehydrogenase | Glycerol_C3H8O3 + NAD+_C21H26N7O14P2 → Glycerone_C3H6O3 + H+_H + NADH_C21H27N7O14P2 | cytosol | 1.1.1.6 | MUY_00872 | -
5,10-methylenetetrahydrofolate:NADP+ oxidoreductase | NADP+_C21H26N7O17P3 + 5,10 Methylenetetrahydrofolate ⇌ NADPH_C21H27N7O17P3 + 5,10 Methenyltetrahydrofolate | cytosol | 1.5.1.5 | MUY_02672 | -
D-Glyceraldehyde-3-phosphate:NADP+ oxidoreductase(phosphorylating) | NADPH_C21H27N7O17P3 + 3 Phospho D glyceroyl phosphate → NADP+_C21H26N7O17P3 + Orthophosphate_HO4P + D Glyceraldehyde 3 phosphate | cytosol | 1.2.1.12 | MUY_03195 | -
Oxalosuccinate:NADP+ oxidoreductase (decarboxylating) | NADP+_C21H26N7O17P3 + Oxalosuccinate_C6H3O7 → CO2_CO2 + 2 Oxoglutarate + NADPH_C21H27N7O17P3 | cytosol | 1.1.1.42 | MUY_03205 | -
(S)-Malate:NADP+ oxidoreductase(oxaloacetate-decarboxylating) | NADP+_C21H26N7O17P3 + (S) Malate → NADPH_C21H27N7O17P3 + CO2_CO2 + Pyruvate_C3H3O3 | cytosol | 1.1.1.38 | MUY_03215 | -
D-Galacturonate ketol-isomerase | D Galacturonate ⇌ D Tagaturonate | cytosol | 5.3.1.12 | MUY_03646 | -
sucrose 6_fructosyltransferase | Sucrose_C12H22O11 + 1 kestotriose → 1,6 kestotetraose + beta D Glucose | cytosol | 2.4.1.10 | MUY_03841 | -
sucrose 6_fructosyltransferase | Sucrose_C12H22O11 + Sucrose_C12H22O11 → 6 kestotriose + beta D Glucose | cytosol | 2.4.1.10 | MUY_03841 | -
Sucrose glucosylmutase | Sucrose_C12H22O11 ⇌ Palatinose_C12H22O11 | cytosol | 5.4.99.11 | - | -
alpha-D-Glucose 6-phosphate ketol-isomerase | beta D Glucose 6 phosphate → D Glucose 6 phosphate | cytosol | 5.1.3.15 | MUY_03443 | -
(S)_ureidoglycolate:NAD(P)+ oxidoreductase | NAD+_C21H26N7O14P2 + ( ) Ureidoglycolate → Oxalureate_C3H3N2O4 + NADH_C21H27N7O14P2 + H+_H | cytosol | 1.1.1.154 | MUY_01177 | -
D-Ribulose-5-phosphate 3-epimerase | D Ribulose 5 phosphate ⇌ D Xylulose 5 phosphate | cytosol | 5.1.3.1 | MUY_01810 | -
L-ribulose-5-phosphate 4-epimerase | L Ribulose 5 phosphate ⇌ D Xylulose 5 phosphate | cytosol | 5.1.3.4 | MUY_03169 | -
Allose_kinase | D Allose + ATP_C10H13N5O13P3 → ADP_C10H13N5O10P2 + D Allose 6 phosphate + H+_H | cytosol | - | - | -
Allose 6 phosphate isomerase | D Allose 6 phosphate ⇌ Allulose 6 phosphate | cytosol | - | MUY_04072 | -
L_fuculokinase | ATP_C10H13N5O13P3 + L fuculose → ADP_C10H13N5O10P2 + L Fuculose 1 phosphate + H+_H | cytosol | 2.7.1.51 | - | -
1,4-alpha-glucan branching enzyme | Amylose_C30H52O26 ⇌ Glycogen_C30H52O26 | cytosol | 2.4.1.18 | MUY_03385 | -
1 4 alpha glucan branching enzyme glycogen bglycogen | Glycogen_C30H52O26 → branching glycogen | cytosol | 2.4.1.18 | MUY_03385 | -
2-Methylpropanoyl-CoA CoA-carbonylmutase | 2 Methylpropanoyl CoA ⇌ Butanoyl CoA | cytosol | 5.4.99.13 | - | -
UDPglucose 4-epimerase | UDP glucose ⇌ UDP D galactose | cytosol | 5.1.3.2 | MUY_04183 | -
D-Xylose ketol-isomerase | D Xylose ⇌ D Xylulose | cytosol | 5.3.1.5 | MUY_04193 | -
D-Lyxose ketol-isomerase | D Xylulose ⇌ D Lyxose | cytosol | 5.3.1.15 | MUY_00487 | -
D-glucarate hydro-lyase | D Glucarate → H2O_H2O + 2 Dehydro 3 deoxy D glucarate | cytosol | 4.2.1.40 | MUY_00260 | -
D-Altronate hydro-lyase | D Altronate → H2O_H2O + 2 Dehydro 3 deoxy D gluconate | cytosol | 4.2.1.7 | MUY_03642 | -
D-Glucarate hydro-lyase | D Glucarate → H2O_H2O + 5 Dehydro 4 deoxy D glucarate | cytosol | 4.2.1.40 | MUY_00260 | -
D-mannonate hydro-lyase | D Mannonate → H2O_H2O + 2 Dehydro 3 deoxy D gluconate | cytosol | 4.2.1.8 | MUY_01420 | -
2-Deoxy-D-ribose 1-phosphate 1,5-phosphomutase | 2 Deoxy D ribose 1 phosphate ⇌ 2 Deoxy D ribose 5 phosphate | cytosol | 5.4.2.7 | MUY_02565 | -
L-alanyl-gamma-glutamate epimerase | L alanine D glutamate ⇌ L alanine L glutamate | cytosol | 5.1.1.-, 5.1.1.20 | MUY_01464 | -
UDP-N-acetyl-D-glucosamine 4-epimerase | UDP N acetyl D glucosamine ⇌ UDP N acetyl D galactosamine | cytosol | 5.1.3.7 | MUY_04183 | -
D-Arabinose ketol-isomerase | D Arabinose ⇌ D Ribulose | cytosol | 5.3.1.3 | - | -
D-Mannose 6-phosphate 1,6-phosphomutase | D Mannose 6 phosphate ⇌ D Mannose 1 phosphate | cytosol | 5.4.2.8 | MUY_01028 | -
3_mercaptopyruvate:cyanide sulfurtransferase | 3 mercaptopyruvate + Hydrogen cyanide_CHN → Pyruvate_C3H3O3 + Thiocyanate_CNS + H+_H | cytosol | 2.8.1.2 | MUY_00316 | -
D_galactonate hydro_lyase (2_dehydro_3_deoxy_D_galactonate_forming) | D galactonate → 2 dehydro 3 deoxy D galactonate + H2O_H2O | cytosol | 4.2.1.6 | MUY_04216 | -
L fucose isomerase | 6 Deoxy L galactose ⇌ L fuculose | cytosol | 5.3.1.25 | - | -
L rhamnose isomerase | L Rhamnose ⇌ L Rhamnulose | cytosol | 5.3.1.14 | - | -
L tartrate dehydratase | (R,R) Tartaric acid → H2O_H2O + Oxaloacetate_C4H2O5 | cytosol | 4.2.1.32 | - | -